Cardiolipin Biosynthesis CL(15:0/15:0/18:1(9Z)/20:1(11Z)) (PW011470)

Organism: Saccharomyces cerevisiae S288C
Source: YMDB

Proteins
Probable 1-acyl-sn-glycerol-3-phosphate acyltransferase (SLC1, YDL052C, P33333); Glycerol-3-phosphate O-acyltransferase 1 (GPT1, YBL011W, P32784); Glycerol-3-phosphate O-acyltransferase 2 (GPT2, YKR067W, P36148); Lysophospholipid acyltransferase (ALE1, YOR175C, Q08548); CDP-diacylglycerol--glycerol-3-phosphate 3-phosphatidyltransferase (PGS1, YCL004W, P25578); Phosphatidate cytidylyltransferase (CDS1, YBR029C, P38221); Cardiolipin synthase (CRD1, YDL142C, Q07560); Lipase 5 (TGL5, YOR081C, Q12043); Lipase 4 (TGL4, YKR089C, P36165); Phosphatidylglycerophosphatase GEP4, mitochondrial (GEP4, YHR100C, P38812); Taz1p (N1NWI7); Cld1p (N1P9W4); Mitochondrial distribution and morphology protein 35 (MDM35, YKL053C-A, O60200); Mitochondrial distribution and morphology protein 10 (MDM10, YAL010C, P18409); Maintenance of mitochondrial morphology protein 1 (MMM1, YLL006W, P41800); Mitochondrial distribution and morphology protein 34 (MDM34, YGL219C, P53083); Phosphatidate cytidylyltransferase, mitochondrial (TAM41, YGR046W, P53230); Protein UPS1, mitochondrial (UPS1, YLR193C, Q05776); Lysophosphatidic acid:oleoyl-CoA acyltransferase 1 (LOA1, YPR139C, Q06508); Mitochondrial distribution and morphology protein 12 (MDM12, YOL009C, Q92328)

Metabolites
Coenzyme A; Glycerol 3-phosphate; Pyrophosphate; LPA(16:0/0:0); Cytidine triphosphate; Palmityl-CoA; Dihydroxyacetone phosphate; Cytidine monophosphate; NADPH; NADP; hexadec-2-enoyl-CoA; palmitoyl-CoA; hydron; water; phosphate; PA(16:0/16:1(9Z)); CL(15:0/15:0/18:1(9Z)/20:1(11Z)); 1-MLCL(0:0/16:0/16:0/16:0); 2-MLCL(16:0/16:0/16:0/0:0); CDP-DG(15:0/15:0); CDP-DG(18:1(9Z)/20:1(11Z)); PA(15:0/15:0); PGP(15:0/15:0); PG(15:0/15:0); Glycerone phosphate

Reactions of these enzymes among the pathway's metabolites
1. PA(15:0/15:0) + Hydrogen Ion + Cytidine triphosphate => Pyrophosphate + CDP-DG(15:0/15:0); enzyme: Phosphatidate cytidylyltransferase (CDS1), Phosphatidate cytidylyltransferase, mitochondrial (TAM41)
2. CDP-DG(15:0/15:0) + Glycerol 3-phosphate => PGP(15:0/15:0) + Hydrogen Ion + Cytidine monophosphate; enzyme: CDP-diacylglycerol--glycerol-3-phosphate 3-phosphatidyltransferase (PGS1)
3. PGP(15:0/15:0) + Water => Phosphate + PG(15:0/15:0); enzyme: Phosphatidylglycerophosphatase GEP4, mitochondrial (GEP4)
4. PG(15:0/15:0) + CDP-DG(18:1(9Z)/20:1(11Z)) => Cytidine monophosphate + Hydrogen Ion + CL(15:0/15:0/18:1(9Z)/20:1(11Z)); enzyme: Cardiolipin synthase (CRD1)
5. CL(15:0/15:0/18:1(9Z)/20:1(11Z)) => 1-MLCL(0:0/16:0/16:0/16:0); enzyme: Cld1p (N1P9W4)
6. 2-MLCL(16:0/16:0/16:0/0:0) => CL(15:0/15:0/18:1(9Z)/20:1(11Z)); enzyme: Taz1p (N1NWI7)